SRR9206366.asm1 (Gibbons-Lab/2021_microbiome_course_data), a genome-scale metabolic model of an organism or community that the file does not name: subsystems with one or two reactions
The model file names no subsystems; reactions are grouped by the subsystem or pathway that their identifiers have in BiGG, VMH, KEGG or MetaCyc, so a group may be only a fragment of its pathway.

Alternate Carbon
- H+ + L-Lactaldehyde + NADPH ⇌ 1,3-Propanediol + NADP+ in the cytosol. 1,3-propanediol dehydrogenase, encoded by k141_30_16.

Pantothenate and CoA biosynthesis
- 2-Dehydropantoate ⇌ 3-Methyl-2-oxobutanoate + Formaldehyde in the cytosol. 2-dehydropantoate formaldehyde-lyase (3-methyl-2-oxobutanoate-forming) (EC 2.1.2.11, 4.1.2.12), encoded by k141_60_31.
- Beta-Alanine + ATP + (R)-Pantoate → AMP + H+ + (R)-Pantothenate + Diphosphate in the cytosol. Pantoate---beta-alanine ligase (EC 6.3.2.1), encoded by k141_43_72.

Urea cycle and metabolism of amino groups
- 4-Aminobutanal + H2O + NADP+ ⇌ 4-Aminobutanoate + 2 H+ + NADPH in the cytosol. 4-Aminobutyraldehyde:NAD+ oxidoreductase (EC 1.2.1.3), no gene assigned.

Transport of unknown mechanism
- 4-Aminobenzoate [cytosol] ⇌ 4-Aminobenzoate [extracellular space]. 4 Aminobenzoate mitochondrial transport via diffusion, no gene assigned.
- Isobutanol [cytosol] → Isobutanol [extracellular space]. IBTOLt, no gene assigned.

PHB byosynthesis
- Acetoacetyl-CoA + H+ + NADPH ⇌ (R)-3-Hydroxybutyryl-CoA + NADP+ in the cytosol. Acetoacetyl CoA reductase (EC 1.1.1.36), encoded by k141_54_57.

Aminosugars metabolism
- N-Acetyl-D-glucosamine 6-phosphate ⇌ N-Acetyl-D-glucosamine 1-phosphate in the cytosol. Phosphoacetylglucosamine mutase (EC 5.4.2.3), no gene assigned.

Alternate Carbon, Butanediol Metabolism
- R Acetoin + CoA + NAD+ → Acetaldehyde + Acetyl-CoA + H+ + NADH in the cytosol. Acetoin dehydrogenase, encoded by k141_61_54.

Amino acid metabolism: Cysteine and Methionine metabolism
- O Acetyl L homoserine + Hydrogen sulfide → Acetate + L-Homocysteine + H+ in the cytosol. O-aceytlhomoserine thiol lyase, encoded by k141_61_100.

IMP Biosynthesis
- 5-amino-1-(5-phospho-D-ribosyl)imidazole + CO2 ⇌ 5-amino-1-(5-phospho-D-ribosyl)imidazole-4-carboxylate + H+ in the cytosol. Phosphoribosylaminoimidazole carboxylase (EC 4.1.1.21), encoded by k141_12_13 or k141_12_14 or (k141_12_13 and k141_12_14).

Glycerolipid metabolism
- D-Glyceraldehyde + H+ + NADPH ⇌ Glycerol + NADP+ in the cytosol. Alcohol dehydrogenase  glycerol  NADP (EC 1.1.1.2, 1.1.1.21, 1.1.1.372, 1.1.1.72), encoded by k141_1_139 or k141_50_212 or k141_50_96.

Ubiquinone Biosynthesis
- 2-Demethylmenaquinone 8 + S-Adenosyl-L-methionine + H+ → S-Adenosyl-L-homocysteine + Menaquinol 8 in the cytosol. S-adenosylmethione:2-demthylmenaquinone methyltransferase (menaquinone 8), encoded by k141_50_404.

beta-Alanine metabolism
- L-Carnosine + H2O → Beta-Alanine + L-Histidine in the cytosol. Nalpha-(beta-alanyl)-L-histidine hydrolase IR, encoded by k141_56_8 or k141_60_59 or k141_61_206.
- Beta-Alanine + Pyruvate ⇌ L-Alanine + Malonate semialdehyde in the cytosol. B alanine pyruvate aminotransferase (EC 2.6.1.18), no gene assigned.

Cofactor and Prosthetic Group Biosynthesis, Pantothenate and CoA Biosynthesis
- ATP + H+ + Pantetheine 4'-phosphate → Dephospho-CoA + Diphosphate in the cytosol. ATP:pantetheine-4'-phosphate adenylyltransferase (EC 2.7.7.3), encoded by k141_41_53.

Urea cycle/amino group metabolism
- L-Arginine + H2O → Ornithine + Urea in the cytosol. Arginase (EC 3.5.3.1), encoded by k141_1_45.

Phenylalanine, tyrosine and tryptophan biosynthesis
- L-Arogenate + NAD+ → CO2 + H+ + NADH + L-Tyrosine in the cytosol. ARNO, encoded by k141_10_11.
- NADP+ + Quinate ⇌ 3-Dehydroquinate + H+ + NADPH in the cytosol. Quinate dehydrogenase  NADP, encoded by k141_61_186.

Cell Envelope Biosynthesis, Cellulose Metabolism
- Cellobiose + H2O → 2 D-Glucose in the periplasm. Beta glucosidase  periplasmic, encoded by k141_32_255.

ROS Detoxification
- 2 Hydrogen peroxide → 2 H2O + O2 in the cytosol. Catalase (EC 1.11.1.21, 1.11.1.6), encoded by k141_50_415 or k141_60_69.
- 2 H+ + 2 Superoxide anion → Hydrogen peroxide + O2 in the cytosol. Superoxide dismutase (EC 1.15.1.1), encoded by k141_32_436.

Other Amino Acid Metabolism
- Choline + NAD+ → Betaine aldehyde + H+ + NADH in the cytosol. Choline dehydrogenase (EC 1.1.1.1), encoded by k141_1_139 or k141_50_212.

Other function
- Choline + FAD → Betaine aldehyde + FADH2 in the cytosol. Choline dehydrogenase  FAD dependent (EC 1.1.99.1), encoded by k141_50_212.

Membrane bioenergetics
- 2 H+ [cytosol] + Menaquinol 7 [cytosol] + 0.5 O2 [cytosol] → H2O [cytosol] + 2 H+ [extracellular space] + Menaquinone 7 [cytosol]. Menaquinol oxidase  71 protons, encoded by k141_1_81 or (k141_1_80 and k141_1_81).

Energy Metabolism
- FADH2 + Menaquinone 8 → FAD + Menaquinol 8 in the cytosol. Menaquinone:FAD oxidoreductase, encoded by k141_27_155 or (k141_27_155 and k141_27_156).
- Hydrogen [cytosol] + 2 H+ [cytosol] + Menaquinone 8 [cytosol] → 2 H+ [extracellular space] + Menaquinol 8 [cytosol]. Hydrogenase (menaquinone8: 2 protons), encoded by k141_9_55.

Cholesterol metabolism
- Farnesyl diphosphate + Isopentenyl diphosphate → Geranylgeranyl diphosphate + Diphosphate in the cytosol. Farnesyltranstransferase (EC 2.5.1.29), encoded by k141_32_117 or k141_47_46 or k141_50_297.

Alternate Carbon, Ascorbate and Aldarate Metabolism
- D-Glucuronate + H2O + NAD+ ⇌ D-Glucarate + 2 H+ + NADH in the cytosol. Glucoronate dehydrogenase, no gene assigned.

Glucan Metabolism
- Beta-1,3/1,4-glucan (Barley, n=4, Glc beta1->3,4 Glc) + 3 H2O → 4 D-Glucose in the cytosol. Glucan hydrolysis by beta-1,4- and beta-1,3 glucosidase, encoded by k141_32_255 or k141_62_68.
- Beta-1,3/1,4-glucan (Barley, n=6, Glc beta1->3,4 Glc) + 5 H2O → 6 D-Glucose in the cytosol. Glucan hydrolysis by beta-1,4- and beta-1,3 glucosidase, encoded by k141_32_255 or k141_62_68.

Putative Transporters
- 4-Aminobutanoate [cytosol] + L-Glutamate [extracellular space] ⇌ 4-Aminobutanoate [extracellular space] + L-Glutamate [cytosol]. 4-aminobutyrate/glutamate antiport, encoded by k141_38_5.

Glyoxylate Metabolism
- Glyoxylate + H+ + NADH → Glycolate + NAD+ in the cytosol. Glycolate dehydrogenase (NAD) (EC 1.1.1.26, 1.1.1.29, 1.1.1.79), encoded by k141_27_55.

Photorespiration/Glyoxylate Degredation
- Glyoxylate + H+ + NADH + Ammonium → Glycine + H2O + NAD+ in the cytosol. Gylcine dehydrogenase (deamidating), encoded by k141_56_4.

Glutathione metabolism
- 2 Reduced glutathione + Hydrogen peroxide → Oxidized glutathione + 2 H2O in the cytosol. Glutathione peridoxase (EC 1.11.1.9), encoded by k141_32_121 or k141_61_73.

Teichoic acid biosynthesis
- All trans Hexaprenyl diphosphate + Isopentenyl diphosphate → All-trans-Heptaprenyl diphosphate + Diphosphate in the cytosol. Trans-hexaprenyltranstransferase (EC 2.5.1.-), encoded by k141_50_297.

Sulfite metabolism
- Mercaptopyruvate + Sulfite → Pyruvate + Thiosulfate in the cytosol. 3-Mercaptopyruvate:Cyanide Sulfurtransferase, no gene assigned.

Citrate cycle (TCA cycle)
- Isocitrate + NAD+ ⇌ 2-Oxoglutarate + CO2 + NADH in the cytosol. Isocitrate dehydrogenase (NAD) (EC 1.1.1.286, 1.1.1.41), encoded by k141_25_28.

Fatty acid elongation
- Acetyl-CoA + 20 H+ + 7 Malonyl CoA + 14 NADPH → 7 CO2 + 8 CoA + 6 H2O + Hexadecanoate (n-C16:0) + 14 NADP+ in the cytosol. B-ketoacyl synthetase (palmitate, n-C16:0) (EC 2.3.1.41, 2.3.1.85), encoded by (k141_10_8 and k141_38_16) or (k141_10_8 and k141_43_2 and k141_54_57) or (k141_10_8 and k141_38_16 and k141_43_2 and k141_50_402 and k141_54_57).

Laminarine Metabolism
- H2O + Laminaribiose → 2 D-Glucose in the cytosol. Laminaribiase, encoded by k141_32_255 or k141_62_68.

Lysine metabolism
- L-Lysine ⇌ D-Lysine in the cytosol. Lysine racemase (EC 5.1.1.5, 5.1.1.9), encoded by k141_62_40.

Mannan Metabolism
- H2O + Mannotriose (beta-1,4) → D-Mannose + Mannobiose (beta-1,4) in the cytosol. Mannase, encoded by k141_4_17.
- H2O + Mannobiose (beta-1,4) → 2 D-Mannose in the cytosol. Mannase, encoded by k141_4_17.

Cofactor and Prosthetic Group Biosynthesis, Terpenoid backbone biosynthesis
- 2-C-methyl-D-erythritol 4-phosphate + CTP + H+ → 4-(cytidine 5'-diphospho)-2-C-methyl-D-erythritol + Diphosphate in the cytosol. 2-C-methyl-D-erythritol 4-phosphate cytidylyltransferase, encoded by k141_43_65.

Inositol phosphate metabolism
- D-Glucose 6-phosphate → 1D-myo-Inositol 1-phosphate in the cytosol. Myo Inositol 1 phosphate synthase (EC 5.5.1.4), no gene assigned.

Cofactor biosynthesis: Folate biosynthesis
- 2 H+ + 5,10-Methylenetetrahydrofolate + NADPH → 5-Methyltetrahydrofolate + NADP+ in the cytosol. 5, 10 methylenetetrahydrofolate reductase NADPH (EC 1.5.1.20), encoded by k141_41_139 or k141_41_140.

Other
- H+ + Ammonia ⇌ Ammonium in the cytosol. Ammomnium proton dissociation, spontaneous (no gene).

Biomass and maintenance functions
- ATP + H2O → ADP + H+ + Phosphate in the cytosol. Nucleoside-triphosphatase (ATP) (EC 3.6.1.15, 3.6.1.3, 3.6.1.5, 3.6.1.8, 3.6.3.1, 3.6.3.10, 3.6.3.11, 3.6.3.12, 3.6.3.14, 3.6.3.15, 3.6.3.16, 3.6.3.17, 3.6.3.18, 3.6.3.19, 3.6.3.2, 3.6.3.20, 3.6.3.21, 3.6.3.22, 3.6.3.23, 3.6.3.24, 3.6.3.25, 3.6.3.26, 3.6.3.27, 3.6.3.28, 3.6.3.29, 3.6.3.3, 3.6.3.30, 3.6.3.31, 3.6.3.32, 3.6.3.33, 3.6.3.34, 3.6.3.35, 3.6.3.36, 3.6.3.37, 3.6.3.38, 3.6.3.39, 3.6.3.4, 3.6.3.40, 3.6.3.41, 3.6.3.42, 3.6.3.43, 3.6.3.44, 3.6.3.46, 3.6.3.47, 3.6.3.48, 3.6.3.49, 3.6.3.5, 3.6.3.50, 3.6.3.51, 3.6.3.52, 3.6.3.53, 3.6.3.54, 3.6.3.6, 3.6.3.7, 3.6.3.8, 3.6.3.9, 3.6.4.1, 3.6.4.10, 3.6.4.11, 3.6.4.12, 3.6.4.13, 3.6.4.2, 3.6.4.3, 3.6.4.4, 3.6.4.5, 3.6.4.6, 3.6.4.7, 3.6.4.8, 3.6.4.9), encoded by k141_27_209 or k141_32_144.
- ATP + H2O → ADP + H+ + Phosphate in the cytosol. ATP maintenance requirement (EC 3.6.1.15, 3.6.1.3, 3.6.1.5), no gene assigned.

Nitrite metabolism
- Nitrate + Reduced thioredoxin → H2O + Nitrite + Oxidized thioredoxin in the cytosol. NTRARz, encoded by k141_32_121.

Ubiquinone and other terpenoid-quinone biosynthesis
- All-trans-Heptaprenyl diphosphate + Isopentenyl diphosphate → All-trans-Octaprenyl diphosphate + Diphosphate in the cytosol. R05611, no gene assigned.

Vitamin B6 metabolism
- 2-Oxoglutarate + Pyridoxamine 5'-phosphate → D-Glutamate + Pyridoxal 5'-phosphate in the cytosol. P52O, no gene assigned.

Gluconeogenesis
- H+ + Lipoamide + Pyruvate → S-Acetyldihydrolipoamide + CO2 in the cytosol. Pyruvate dehydrogenase (lipoamide) (EC 1.2.4.1), encoded by k141_61_54.
- S-Acetyldihydrolipoamide + CoA ⇌ Acetyl-CoA + Dihydrolipoamide in the cytosol. Pyruvate dehydrogenase (dihydrolipoamide) reversible (EC 2.3.1.12, 2.3.1.168), no gene assigned.

Aromatic Compounds Degradation, Phenylacetyl CoA Catabolom
- H2O + Phenethylamine + Pyrroloquinoline-quinone → Ammonium + Phenylacetaldehyde + Reduced pyrroloquinoline-quinone in the periplasm. Phenethylamine pqq  oxidoreductase  deaminating, no gene assigned.

Vitamins and Cofactor Biosynthesis
- D-4'-Phosphopantothenate + CTP + L-Cysteine → N-((R)-4-Phosphopantothenoyl)-L-cysteine + CDP + H+ + Phosphate in the cytosol. Phosphopantothenate-cysteine ligase (EC 6.3.2.5), encoded by k141_32_393.

CoA Biosynthesis
- D-4'-Phosphopantothenate + ATP + L-Cysteine → N-((R)-4-Phosphopantothenoyl)-L-cysteine + AMP + H+ + Diphosphate in the cytosol. 4'-Phosphopantothenate:L-cysteine ligase (EC 6.3.2.5), encoded by k141_32_393.

Translation
- Alpha-D-Ribose 5-phosphate + Uracil → H2O + Pseudouridine 5 phosphate in the cytosol. Pseudouridylate synthase, encoded by k141_32_16.

PEP-dependent transporter
- Phosphoenolpyruvate [cytosol] + D-Sorbitol [extracellular space] → Pyruvate [cytosol] + D-Sorbitol 6-phosphate [cytosol]. D-sorbitol transport via PEP:Pyr PTS, encoded by k141_54_62.

Glycogen and sucrose metabolism
- D-Fructose 6-phosphate + UDPglucose → H+ + Sucrose 6-phosphate + UDP in the cytosol. Sucrose phosphate synthase (EC 2.4.1.14), encoded by k141_32_149.

Thiamine metabolism
- ATP + Thiamin → AMP + H+ + Thiamine diphosphate in the cytosol. Thiamine diphosphokinase (EC 2.7.6.2), no gene assigned.

Tryptophan metabolism
- 2-Oxoglutarate + L-Tryptophan ⇌ L-Glutamate + Indolepyruvate in the cytosol. Tryptophan transaminase (EC 2.6.1.27), encoded by k141_1_69 or k141_27_30.

Aminosugar metabolism
- H2O + UDP-N-acetyl-D-glucosamine ⇌ N-Acetyl-D-mannosamine + H+ + UDP in the cytosol. UDP-N-acetyl-D-glucosamine 2-epimerase (Hydrolysis) (EC 3.2.1.183, 5.1.3.14, 5.1.3.7), encoded by k141_32_51 or k141_50_335.
- UDP-N-acetyl-D-glucosamine ⇌ UDP-N-acetyl-D-galactosamine in the cytosol. UDP-N-acetylglucosamine 4-epimerase (EC 5.1.3.2, 5.1.3.7), encoded by k141_32_51 or k141_50_69.

Peptidoglycan Metabolism
- Undecaprenyl-diphospho-N-acetylmuramoyl-L-alanyl-gamma-D-glutamyl-L-lysyl-D-alanyl-D-alanine + UDP-N-acetyl-D-glucosamine → H+ + Undecaprenyl-diphospho-N-acetylmuramoyl-(N-acetylglucosamine)-L-alanyl-gamma-D-glutamyl-L-lysyl-D-alanyl-D-alanine + UDP in the cytosol. UDP-N-acetylglucosamine-N-acetylmuramyl-(pentapeptide)pyrophosphoryl-undecaprenol N-acetylglucosamine transferase (EC 2.4.1.227), encoded by k141_50_278.